One subsystem of AGORA 1.03 Corynebacterium ammoniagenes DSM 20306, a genome-scale metabolic model of Corynebacterium ammoniagenes DSM 20306: 58 reactions and 31 genes.

1. Adenylate Kinase, EC 2.7.4.3
   AMP + ATP <-> 2 ADP  (cytosol)
   Genes: 649754.3.peg.1728

2. Adentylate Kinase (GTP), EC 2.7.4.10, 2.7.4.4
   AMP + GTP <-> ADP + GDP  (cytosol)
   Genes: 649754.3.peg.1728

3. Adenylate Cyclase, EC 4.6.1.1
   ATP -> 3,5-cyclic AMP(1-) + Diphosphate  (cytosol)
   Genes: g.2775.peg.2140 or g.2775.peg.2140

4. ADPribose Diphosphatase, EC 3.6.1.13
   ADPribose + H2O -> AMP + 2 H+ + alpha-D-Ribose 5-phosphate  (cytosol)
   Genes: g.2775.peg.1671

5. Adenylosuccinate Synthase, EC 6.3.4.4
   L-aspartate(1-) + GTP + IMP -> N6-(1,2-Dicarboxyethyl)-AMP + GDP + 2 H+ + phosphate  (cytosol)
   Genes: 649754.3.peg.1440

6. AMP nucleosidase, EC 3.2.2.4
   AMP + H2O -> Adenine + alpha-D-Ribose 5-phosphate  (cytosol)
   Genes: g.2775.peg.2338

7. 3, 5-Bisphosphate Nucleotidase, EC 3.1.3.7, 3.1.3.97
   H2O + adenosine 3,5-bismonophosphate(4-) -> AMP + phosphate  (cytosol)
   Genes: unknown gene

8. Cytidylate Kinase (CMP), EC 2.7.4.14, 2.7.4.25
   ATP + CMP <-> ADP + CDP  (cytosol)
   Genes: g.2775.peg.1471

9. adenylate kinase (CTP)
   AMP + CTP <-> ADP + CDP  (cytosol)
   Genes: 649754.3.peg.1728

10. Nucleoside-Diphosphate Kinase (ATP:CDP), EC 2.7.4.6
   ATP + CDP <-> ADP + CTP  (cytosol)
   Genes: g.2775.peg.995

11. dCTP deaminase, EC 3.5.4.13
   CTP + H2O + H+ -> Ammonium + UTP  (cytosol)
   Genes: g.2775.peg.776

12. CTP Synthase (NH3), EC 6.3.4.2
   ATP + Ammonium + UTP -> ADP + CTP + 2 H+ + phosphate  (cytosol)
   Genes: g.2775.peg.1664

13. Nucleoside-Diphosphate Kinase (ATP:UDP), EC 2.7.4.6
   ATP + UDP <-> ADP + UTP  (cytosol)
   Genes: 649754.3.peg.1200

14. Uridine triphosphate:AMP phosphotransferase
   AMP + UTP <-> ADP + UDP  (cytosol)
   Genes: 649754.3.peg.1728

15. Ribonucleoside-Diphosphate Reductase (CDP), EC 1.17.4.1
   CDP + Reduced thioredoxin -> dCDP + H2O + Oxidized thioredoxin  (cytosol)
   Genes: (g.2775.peg.1805 or g.2775.peg.972) and g.2775.peg.451 and g.2775.peg.366

16. adenylate kinase (dCTP)
   AMP + dCTP <-> ADP + dCDP  (cytosol)
   Genes: 649754.3.peg.1728

17. Cytidylate Kinase (dCMP), EC 2.7.4.13, 2.7.4.14, 2.7.4.25
   ATP + dCMP <-> ADP + dCDP  (cytosol)
   Genes: g.2775.peg.1471

18. Nucleoside-Diphosphate Kinase (ATP:dCDP), EC 2.7.4.6
   ATP + dCDP <-> ADP + dCTP  (cytosol)
   Genes: g.2775.peg.995

19. dCTP deaminase, EC 3.5.4.13
   dCTP + H2O + H+ -> dUTP + Ammonium  (cytosol)
   Genes: g.2775.peg.776

20. adenylate kinase (dUTP)
   AMP + dUTP <-> ADP + dUDP  (cytosol)
   Genes: 649754.3.peg.1728

21. Nucleoside-Diphosphate Kinase (ATP:dUDP), EC 2.7.4.6
   ATP + dUDP <-> ADP + dUTP  (cytosol)
   Genes: g.2775.peg.995

22. ATP:dUMP Phosphotransferase
   ATP + dUMP <-> ADP + dUDP  (cytosol)
   Genes: g.2775.peg.1597

23. IMP Dehydrogenase, EC 1.1.1.205
   H2O + IMP + NAD+ -> H+ + NADH + Xanthosine 5-phosphate  (cytosol)
   Genes: 649754.3.peg.1663 or 649754.3.peg.1664

24. GMP Synthase, EC 6.3.5.2
   ATP + L-glutamine + H2O + Xanthosine 5-phosphate -> AMP + L-glutamate(1-) + GMP + 2 H+ + Diphosphate  (cytosol)
   Genes: 649754.3.peg.1658

25. Guanylate Kinase (GMP:ATP), EC 2.7.4.8
   ATP + GMP <-> ADP + GDP  (cytosol)
   Genes: g.2775.peg.1597 or g.2775.peg.1597

26. guanylate kinase (GMPdATP), EC 2.7.4.8
   dATP + GMP <-> dADP + GDP  (cytosol)
   Genes: g.2775.peg.1597

27. adenylate kinase (dATP)
   AMP + dATP <-> ADP + dADP  (cytosol)
   Genes: 649754.3.peg.1728

28. Nucleoside-Diphosphate Kinase (ATP:dADP), EC 2.7.4.6
   ATP + dADP <-> ADP + dATP  (cytosol)
   Genes: g.2775.peg.995

29. ATP:AMP Phosphotransferase Ec:2.7.4.11
   ATP + dAMP(2-) <-> ADP + dADP  (cytosol)
   Genes: g.2775.peg.103

30. 5-Nucleotidase (GMP), EC 3.1.3.5
   GMP + H2O -> Guanosine + phosphate  (cytosol)
   Genes: g.2775.peg.334 or g.2775.peg.1862

31. Guanosine ribohydrolase, EC 3.2.2.1, 3.2.2.8
   Guanosine + H2O -> Guanine + D-ribose  (cytosol)
   Genes: g.2775.peg.1081 or g.2775.peg.650

32. Guanosine Aminohydrolase, EC 3.5.4.15
   Guanosine + H2O + H+ <-> Ammonium + xanthosine  (cytosol)
   Genes: g.2775.peg.2127

33. Xanthosine hydrolase, EC 3.2.2.1
   H2O + xanthosine -> D-ribose + Xanthine  (cytosol)
   Genes: g.2775.peg.650 or g.2775.peg.1081

34. 5-Nucleotidase (XMP), EC 3.1.3.5
   H2O + Xanthosine 5-phosphate -> phosphate + xanthosine  (cytosol)
   Genes: g.2775.peg.334 or g.2775.peg.1862

35. Inosine hydrolase, EC 3.2.2.1, 3.2.2.2, 3.2.2.8
   H2O + Inosine -> Hypoxanthine + D-ribose  (cytosol)
   Genes: g.2775.peg.650 or g.2775.peg.1081

36. Nucleoside-Diphosphate Kinase (ATP:GDP), EC 2.7.4.6
   ATP + GDP <-> ADP + GTP  (cytosol)
   Genes: g.2775.peg.995

37. 5-Nucleotidase (dAMP), EC 3.1.3.5, 3.1.3.89
   dAMP(2-) + H2O -> 2-deoxyadenosine + phosphate  (cytosol)
   Genes: g.2775.peg.334 or g.2775.peg.1862

38. 5-Nucleotidase (AMP), EC 3.1.3.5
   AMP + H2O -> Adenosine + phosphate  (cytosol)
   Genes: g.2775.peg.1862 or g.2775.peg.334

39. Adenosine Kinase, EC 2.7.1.20, 2.7.1.74
   Adenosine + ATP -> ADP + AMP + H+  (cytosol)
   Genes: g.2775.peg.1996

40. Ribonucleoside-Diphosphate Reductase (ADP), EC 1.17.4.1
   ADP + Reduced thioredoxin -> dADP + H2O + Oxidized thioredoxin  (cytosol)
   Genes: (g.2775.peg.972 or g.2775.peg.1805) and g.2775.peg.366 and g.2775.peg.451

41. Ribonucleoside-Diphosphate Reductase (GDP), EC 1.17.4.1
   GDP + Reduced thioredoxin -> dGDP + H2O + Oxidized thioredoxin  (cytosol)
   Genes: g.2775.peg.366 and g.2775.peg.451 and (g.2775.peg.972 or g.2775.peg.1805)

42. adenylate kinase (dGTP)
   AMP + dGTP <-> ADP + dGDP  (cytosol)
   Genes: 649754.3.peg.1728

43. Deoxyguanylate Kinase (dGMP:ATP), EC 2.7.4.12, 2.7.4.13, 2.7.4.8
   ATP + dGMP <-> ADP + dGDP  (cytosol)
   Genes: g.2775.peg.1597 or g.2775.peg.1597

44. Nucleoside-Diphosphate Kinase (ATP:dGDP), EC 2.7.4.6
   ATP + dGDP <-> ADP + dGTP  (cytosol)
   Genes: g.2775.peg.995

45. Nucleoside triphosphate tripolyhydrolase, EC 3.1.5.1
   dGTP + H2O -> Deoxyguanosine + triphosphate(5-)  (cytosol)
   Genes: g.2775.peg.1449

46. ATP:Deoxyguanosine 5-Phosphotransferase
   ATP + Deoxyguanosine -> ADP + dGMP + H+  (cytosol)

47. 5-Nucleotidase (dGMP), EC 3.1.3.5, 3.1.3.89
   dGMP + H2O -> Deoxyguanosine + phosphate  (cytosol)
   Genes: g.2775.peg.1862 or g.2775.peg.334

48. adenylate kinase (Inorganic triphosphate), EC 2.7.4.3
   AMP + triphosphate(5-) <-> ADP + Diphosphate  (cytosol)
   Genes: g.2775.peg.103

49. Ribonucleoside-Diphosphate Reductase (UDP), EC 1.17.4.1
   Reduced thioredoxin + UDP -> dUDP + H2O + Oxidized thioredoxin  (cytosol)
   Genes: g.2775.peg.366 and g.2775.peg.451 and (g.2775.peg.972 or g.2775.peg.1805)

50. Sulfate Adenylyltransferase, EC 2.7.7.4
   ATP + H+ + sulfate -> 5-adenylyl sulfate(2-) + Diphosphate  (cytosol)
   Genes: g.2775.peg.426 or g.2775.peg.311

51. Thymidine Kinase (ATP:Thymidine), EC 2.7.1.145, 2.7.1.21
   ATP + Thymidine -> ADP + dTMP + H+  (cytosol)

52. DTMP Kinase, EC 2.7.4.12, 2.7.4.13, 2.7.4.9
   ATP + dTMP -> ADP + dTDP  (cytosol)
   Genes: g.2775.peg.927

53. adenylate kinase (dTTP)
   AMP + dTTP <-> ADP + dTDP  (cytosol)
   Genes: 649754.3.peg.1728

54. Nucleoside-Diphosphate Kinase (ATP:dTDP), EC 2.7.4.6
   ATP + dTDP <-> ADP + dTTP  (cytosol)
   Genes: g.2775.peg.995

55. Thymidylate Synthase, EC 2.1.1.45
   dUMP + 5,10-Methylenetetrahydrofolate -> 7,8-Dihydrofolate + dTMP  (cytosol)
   Genes: g.2775.peg.2155

56. UMP Kinase, EC 2.7.4.14, 2.7.4.22, 2.7.4.4
   ATP + UMP <-> ADP + UDP  (cytosol)
   Genes: 649754.3.peg.146

57. ITPcytidine 5-phosphotransferase
   Cytidine + ITP(3-) -> CMP + H+ + IDP(3-)  (cytosol)
   Genes: g.2775.peg.1471

58. Nucleoside-Diphosphate Kinase (ATP:IDP), EC 2.7.4.6
   ATP + IDP(3-) <-> ADP + ITP(3-)  (cytosol)
   Genes: g.2775.peg.995

Genes: 649754.3.peg.1728, g.2775.peg.103, g.2775.peg.2140, g.2775.peg.1996, g.2775.peg.1671, 649754.3.peg.1440, g.2775.peg.2338, g.2775.peg.1664, g.2775.peg.1471, g.2775.peg.776, g.2775.peg.1597, g.2775.peg.927, 649754.3.peg.1658, g.2775.peg.1081, g.2775.peg.650, 649754.3.peg.1663, 649754.3.peg.1664, g.2775.peg.995, 649754.3.peg.1200, g.2775.peg.334, g.2775.peg.1862, g.2775.peg.1449, g.2775.peg.972, g.2775.peg.1805, g.2775.peg.366, g.2775.peg.451, g.2775.peg.426, g.2775.peg.311, g.2775.peg.2155, 649754.3.peg.146, g.2775.peg.2127

Subsystem: Nucleotide interconversion